One subsystem of Lactobacillus sakei strain RI-499 (Tjmoutinho/Lactobacillus), a genome-scale metabolic model of Latilactobacillus sakei: 4 reactions and 3 genes.
The model file names no subsystems; reactions are grouped by the subsystem or pathway that their identifiers have in BiGG, VMH, KEGG or MetaCyc, so a group may be only a fragment of its pathway.

1. L-cysteinylglycine dipeptidase, EC 3.4.11.1, 3.4.11.2, 3.4.11.23
   H2O + Cys-Gly <-> Glycine + L-Cysteine  (cytosol)
   Genes: 1599__SBML_DOT@SBML_DOT__peg_._435

2. L-Glutamate:L-cysteine gamma-ligase (ADP-forming), EC 6.3.2.2
   ATP + L-Glutamate + L-Cysteine -> ADP + Phosphate + H+ + gamma-Glutamylcysteine  (cytosol)
   Genes: 1599__SBML_DOT@SBML_DOT__peg_._1532

3. glutathione gamma-glutamylaminopeptidase, EC 2.3.2.2, 3.4.19.13
   L-Glutamate + Cys-Gly -> H2O + GSH  (cytosol)

4. Thiosulfate:thiol sulfurtransferase, EC 2.8.1.3
   2 GSH + H2S2O3 <-> H+ + Sulfite + Oxidized glutathione + H2S  (cytosol)
   Genes: 1599__SBML_DOT@SBML_DOT__peg_._1485

Subsystem: Glutathione metabolism